AGORA2 Salmonella enterica subsp enterica serovar Heidelberg str 41563, a genome-scale metabolic model of Salmonella enterica subsp enterica serovar Heidelberg str 41563: subsystems with one or two reactions

Chlorocyclohexane and chlorobenzene degradation
- 2-Chloro-cis,cis-muconate + proton <-> Hydrochloric Acid + trans-4-Carboxymethylenebut-2-en-4-olide in the cytosol. 2-chloro-2,5-dihydro-5-oxofuran-2-acetate lyase (decyclizing), encoded by WP_001129708.1.
- 2-Chloro-2,5-dihydro-5-oxofuran-2-acetate <-> 3-Chloro-cis,cis-muconate + proton in the cytosol. (2R)-2-chloro-2,5-dihydro-5-oxofuran-2-acetate lyase (ring-opening), encoded by WP_001129708.1.

Toluene degradation
- (Hydroxymethylphenyl)succinyl-CoA + Nicotinamide adenine dinucleotide <-> Benzoylsuccinyl-CoA + proton + Nicotinamide adenine dinucleotide - reduced in the cytosol. (3S)-3-Hydroxyacyl-CoA:NAD+ oxidoreductase, encoded by SEEH1563_RS31710 or SEEH1563_RS31360.
- 4-Methylmuconolactone <-> 3-Methylmuconolactone in the cytosol. 4-Carboxymethyl-4-methylbut-2-en-1,4-olide methylmutase, encoded by WP_000098736.1.

Carbon fixation pathways in prokaryotes
- 3-hydroxypropanoyl-CoA(4-) <-> Water + acryloyl-CoA(4-) in the cytosol. 3-Hydroxypropionyl-CoA hydro-lyase, encoded by (SEEH1563_RS31710 or SEEH1563_RS31360) or (WP_001069113.1 or SEEH1563_RS25525).

alpha-Linolenic acid metabolism
- 8-[(1R,2R)-3-Oxo-2-{(Z)-pent-2-enyl}cyclopentyl]octanoate + Nicotinamide adenine dinucleotide phosphate <-> 9(S),13(S)-12-Oxo-PDA + proton + Nicotinamide adenine dinucleotide phosphate - reduced in the cytosol. 8-[(1R,2R)-3-oxo-2-{(Z)-pent-2-enyl}cyclopentyl]octanoate:NADP+ 4-oxidoreductase, encoded by WP_000814363.1.

Glycine, serine and threonine metabolism
- 2-Aminobut-2-enoate + Water <-> 2-Oxobutanoate + Ammonium in the cytosol. 2-Aminobut-2-enoate aminohydrolase (spontaneous), encoded by SEEH1563_RS25200.

Phosphonate and phosphinate metabolism
- (2-Aminoethyl)phosphonate + Pyruvate -> L-alanine + Phosphonoacetaldehyde in the cytosol. 2 aminoethylphosphonate pyruvate transaminase (EC 2.6.1.37), encoded by SEEH1563_RS34120.

Atrazine degradation
- Biuret + Water <-> Allophanate + Ammonium in the cytosol. biuret amidohydrolase, encoded by WP_000114987.1 or SEEH1563_RS38650.
- Biuret + Water + proton <-> Carbon dioxide + Ammonium + Urea in the cytosol. Biuret amidohydrolase, encoded by SEEH1563_RS38650 or WP_000114987.1.

Transport, extracellular
- Benzamide [extracellular space] <-> Benzamide [periplasm]. Benzamide diffusion extracellular to periplasm, no gene assigned.

Benzoate degradation
- cis-1,2-dihydroxycyclohexa-3,5-diene-1-carboxylate + Nicotinamide adenine dinucleotide -> Catechol + Carbon dioxide + proton + Nicotinamide adenine dinucleotide - reduced in the cytosol. 1,2-dihydrodihydroxybenzoate dehydrogenase (EC 1.3.1.25), encoded by WP_000145522.1.
- 4-Carboxy-2-hydroxymuconate semialdehyde + Water <-> 4-Carboxy-2-oxo-4-pentenoate + Formate + proton in the cytosol. 4-Carboxy-2-hydroxymuconate semialdehyde Hydrolase, encoded by SEEH1563_RS38085.

C5-branched dibasic acid metabolism
- (3S)-Citryl-CoA <-> Acetyl-CoA + proton + Oxaloacetate in the cytosol. (3S)-citryl-CoA oxaloacetate-lyase (acetyl-CoA-forming), encoded by WP_000478658.1 or SEEH1563_RS45990.

Oxidative phosphorylation
- 2 Ferrocytochrome C + Hydrogen peroxide + 2 proton -> 2 Ferricytochrome c + 2 Water in the cytosol. Cytochrome c peroxidase (EC 1.11.1.5), encoded by WP_000724472.1.
- Water + Diphosphate -> proton + 2 hydrogenphosphate in the cytosol. Inorganic Diphosphatase (EC 3.6.1.1), encoded by (SEEH1563_RS28175 or WP_000055079.1) or WP_001231950.1.

Biosynthesis of siderophore group nonribosomal peptides
- Water + Isochorismate -> 2,3-Dihydro-2,3-dihydroxybenzoate + Pyruvate in the cytosol. isochorismatase (EC 3.3.2.1), encoded by SEEH1563_RS34920 or WP_001007166.1.
- 2,3-Dihydro-2,3-dihydroxybenzoate + Nicotinamide adenine dinucleotide <-> 2,3-Dihydroxybenzoate + proton + Nicotinamide adenine dinucleotide - reduced in the cytosol. 2,3-dihydro-2,3-dihydroxybenzoate dehydrogenase (EC 1.3.1.28), encoded by SEEH1563_RS34925.

tRNA Charging
- L-Glutamyl-tRNA(Glu) + proton + Nicotinamide adenine dinucleotide phosphate - reduced -> L-Glutamate 1-semialdehyde + Nicotinamide adenine dinucleotide phosphate + tRNA (Glu) in the cytosol. glutamyl-tRNA reductase (EC 1.2.1.70), encoded by SEEH1563_RS26035 or WP_000173208.1.
- ATP + L-glutamate + tRNA (Glu) -> AMP + L-Glutamyl-tRNA(Glu) + Diphosphate in the cytosol. Glutamyl-tRNA synthetase (EC 6.1.1.17), encoded by SEEH1563_RS29350.

Inorganic ion metabolism
- Mercury + Nicotinamide adenine dinucleotide phosphate <-> proton + Hg2+ + Nicotinamide adenine dinucleotide phosphate - reduced in the cytosol. Hg:NADP+ oxidoreductase, encoded by SEEH1563_RS37960.

Xylene degradation
- 2-Hydroxy-6-oxo-7-methylocta-2,4-dienoate + Water <-> proton + Isobutyrate, 2-Methylpropanoate + 2-Oxopent-4-enoate in the cytosol. 2-Hydroxy-6-oxo-7-methylocta-2,4-dienoate acylhydrolase, encoded by SEEH1563_RS38085.
- Acetate + proton + 2-Oxopent-4-enoate <-> 2-Hydroxy-6-oxo-hept-2,4-dienoate + Water in the cytosol. 2-hydroxymuconic semi-aldehyde (m-xylene), encoded by SEEH1563_RS38085.

Arachidonic acid metabolism
- 5(S)-HPETE(1-) + 2 Reduced glutathione -> 5(S)-HETE + Oxidized glutathione + Water in the cytosol. Glutathione Peroxidase (EC 1.11.1.9), encoded by SEEH1563_RS37210 or WP_001181565.1.

Histone phosphorylation
- Protein serine <-> [Protein]-D-serine in the cytosol. [Protein]-L-serine epimerase, encoded by SEEH1563_RS32960 or WP_000201798.1.
- ATP + Protein histidine -> ADP + proton + Protein N-pros-phosphohistidine in the cytosol. ATP:protein-L-histidine N(pi)-phosphotransferase, encoded by WP_000095689.1 or SEEH1563_RS31620 or SEEH1563_RS29190.

Limonene and pinene degradation
- cis-2-Methyl-5-isopropylhexa-2,5-dienal + Water + Nicotinamide adenine dinucleotide <-> cis-2-Methyl-5-isopropylhexa-2,5-dienoic acid + 2 proton + Nicotinamide adenine dinucleotide - reduced in the cytosol. cis-2-Methyl-5-isopropylhexa-2,5-dienal dehydrogenase, encoded by WP_001289138.1 or WP_000799940.1 or SEEH1563_RS39305.
- Water + Nicotinamide adenine dinucleotide + trans-2-Methyl-5-isopropylhexa-2,5-dienal <-> 2 proton + Nicotinamide adenine dinucleotide - reduced + trans-2-Methyl-5-isopropylhexa-2,5-dienoic acid in the cytosol. trans-2-Methyl-5-isopropylhexa-2,5-dienal dehydrogenase, encoded by WP_001289138.1 or WP_000799940.1 or SEEH1563_RS39305.

Alkaloid synthesis
- N-methylputrescinium(2+) + O2 -> 1-methylpyrrolinium + Hydrogen peroxide + Ammonium in the cytosol. N-Methylputrescine:Oxygen Oxidoreductase (Deaminating) (EC 1.4.3.6), encoded by WP_001094307.1.

Naphthalene degradation
- 2-Methylnaphthalene + Fumarate -> Naphthyl-2-methyl-succinic acid in the cytosol. Spore photoproduct lyase (EC 4.1.99.-), encoded by WP_001076978.1.
- Naphthyl-2-methyl-succinic acid + Succinyl-CoA <-> Naphthyl-2-methyl-succinyl-CoA + Succinate in the cytosol. Acetyl-CoA:acetoacetyl-CoA transferase, alpha subunit (EC 2.8.3.8) (EC 2.8.3.-), encoded by SEEH1563_RS37130 and SEEH1563_RS37130.

Chloroalkane and chloroalkene degradation
- 3-oxopropanoate <-> Water + Propynoate in the cytosol. 3-Oxopropanoate hydro-lyase, encoded by WP_001616169.1.

D-Arginine and D-ornithine metabolism
- Ornithine <-> D-ornithinium(1+) in the cytosol. Ornithine racemase, encoded by SEEH1563_RS31710 or SEEH1563_RS31360.

Oxalate metabolism
- ATP + Coenzyme A + proton + oxalate(2-) <-> AMP + oxalyl-CoA + Diphosphate in the cytosol. Oxalate:CoA ligase (AMP-forming) (EC 6.2.1.8), encoded by SEEH1563_RS38055 or WP_000153643.1.

Cyanoamino acid metabolism
- (Z)-Phenylacetaldehyde oxime <-> Benzyl cyanide + Water in the cytosol. (Z)-phenylacetaldehyde-oxime hydro-lyase, encoded by SEEH1563_RS47305 or SEEH1563_RS25910 or WP_000197898.1.

Aminophosphonate metabolism
- Water + Phosphonoacetaldehyde -> Acetaldehyde + hydrogenphosphate in the cytosol. phosphonoacetaldehyde hydrolase (EC 3.11.1.1), encoded by WP_001530701.1 or SEEH1563_RS34125.

CoA catabolism
- Water + pantetheine -> cysteaminium + (R)-Pantothenate in the cytosol. (R)-Pantetheine Amidohydrolase (EC 3.5.1.92), encoded by SEEH1563_RS37370 or WP_000368459.1.
- N-[(R)-pantothenoyl]-L-cysteinate + ATP <-> N-((R)-4-Phosphopantothenoyl)-L-cysteine + ADP + proton in the cytosol. ATP:Pantothenate 4-Phosphotransferase (EC 2.7.1.33), encoded by SEEH1563_RS40985.

Lipoate metabolism
- ATP + Lipoate <-> lipoyl-AMP(1-) + Diphosphate in the cytosol. RE1944 (EC 2.3.1.65), encoded by SEEH1563_RS30475 or SEEH1563_RS30480.

Phosphatidylinositol phosphate metabolism
- Water + 1-phosphatidyl-1D-myo-inositol 3-phosphate(3-) <-> 1-phosphatidyl-1D-myo-inositol(1-) + hydrogenphosphate in the cytosol. RE3270C, encoded by WP_000106854.1.

Carbon fixation in photosynthetic organisms
- Water + Sedoheptulose 1,7-bisphosphate -> hydrogenphosphate + Sedoheptulose 7-phosphate in the cytosol. Sedoheptulose 1,7-bisphosphate 1-phosphohydrolase, encoded by SEEH1563_RS38510.

Isoquinoline alkaloid biosynthesis
- S-Adenosyl-L-methionine + Phospholipid olefinic fatty acid <-> S-Adenosyl-L-homocysteine + proton + Phospholipid methylene fatty acid in the cytosol. S-Adenosyl-L-methionine:unsaturated-phospholipid methyltransferase, encoded by SEEH1563_RS31770.

Bile acid synthesis
- Nicotinamide adenine dinucleotide + 5beta-cholestane-3alpha,7alpha,26-triol <-> proton + Nicotinamide adenine dinucleotide - reduced + 3alpha,7alpha-dihydroxy-5beta-cholestan-26-al in the cytosol. Alcohol Dehydrogenase Bile Acid Biosynthesis, encoded by WP_000864920.1 or SEEH1563_RS26170 or SEEH1563_RS27055 or WP_000152574.1 or SEEH1563_RS30920.